Ascorbate and aldarate metabolism in Salinispora arenicola CNS-205
Subsystem of KBase model GCF_000018265.1, a genome-scale metabolic model of Salinispora arenicola CNS-205. It holds 4 reactions and 2 genes.
The model file names no subsystems; reactions are grouped by the subsystem or pathway that their identifiers have in BiGG, VMH, KEGG or MetaCyc, so a group may be only a fragment of its pathway.

1. L-gulono-1,4-lactone:oxygen 2-oxidoreductase, EC 1.1.3.8
   O2 + L-Gulonolactone -> H2O2 + L-xylo-Hexulonolactone  (cytosol)
   Genes: SARE_RS21550

2. rxn00449, EC 1.1.3.8
   L-Ascorbate + H+ <-> L-xylo-Hexulonolactone  (cytosol)
   Genes: SARE_RS21550

3. D-glucarate hydro-lyase, EC 4.2.1.40
   D-Glucarate -> H2O + 2-Dehydro-3-deoxy-D-glucarate  (cytosol)
   Genes: SARE_RS14685

4. D-Glucarate hydro-lyase, EC 4.2.1.40
   D-Glucarate -> H2O + 5-Dehydro-4-deoxy-D-glucarate  (cytosol)
   Genes: SARE_RS14685

Genes: SARE_RS21550, SARE_RS14685